AGORA2 Campylobacter coli 2680: Zeatin biosynthesis
Organism: Campylobacter coli 2680
3 reactions and 3 genes.

- ATP + Dimethylallyl diphosphate + H+ <=> Isopentenyladenosine-5-triphosphate + Diphosphate in the cytosol. 2-Isopentenyl-diphosphate:ATP delta2-isopentenyltransferase, encoded by CCO111_RS06190 or WP_002789858.1.
- O-Acetyl-L-serine + trans-Zeatin <=> Acetate + H+ + Lupinate in the cytosol. O-Acetyl-L-serine acetate-lyase (adding N6-substituted adenine), encoded by FOC43_RS04040.
- ADP + Dimethylallyl diphosphate + H+ <=> Isopnetenyladenosine-5-diphosphate + Diphosphate in the cytosol. 2-Isopentenyl-diphosphate:ADP delta2-isopentenyltransferase, encoded by WP_002789858.1 or CCO111_RS06190.